Vitamin B6 metabolism in Enterococcus faecium HM1072
Subsystem of AGORA2 Enterococcus faecium HM1072, a genome-scale metabolic model of Enterococcus faecium HM1072, version 2.01. It holds 4 reactions and 5 genes.

- D-Erythrose 4-phosphate + Water + Nicotinamide adenine dinucleotide <-> 4-Phospho-D-erythronate + 2 proton + Nicotinamide adenine dinucleotide - reduced in the cytosol. Erythrose 4-phosphate dehydrogenase (EC 1.2.1.72), encoded by 1157487.3.1333.peg or 1157487.3.1954.peg.
- 4-Phospho-D-erythronate + Nicotinamide adenine dinucleotide <-> proton + Nicotinamide adenine dinucleotide - reduced + 2-Oxo-3-hydroxy-4-phosphobutanoate in the cytosol. Erythronate 4-phosphate (4per) dehydrogenase (EC 1.1.1.290), encoded by 1157487.3.1100_4.peg or 1157487.3.509_4.peg.
- Glyceraldehyde 3-phosphate + L-glutamine + D-ribulose 5-phosphate(2-) -> L-glutamate + 3 Water + proton + hydrogenphosphate + Pyridoxal 5-phosphate in the cytosol. Pyridoxine biosynthesis glutamine amidotransferase (EC 2.4.2.-), no gene assigned.
- ATP + Pyridoxal -> ADP + proton + Pyridoxal 5-phosphate in the cytosol. Pyridoxal Kinase (EC 2.7.1.35), encoded by 1157487.3.2051_12.peg.